Adenine and Adenosine Salvage III (PW548918)

Organism: Neisseria flavescens SK114
Category: Metabolic
Propagated by homology from PW002072

Description:
Adenosine is first incorporated into the cytosol through either a nupG or a nupC transporter. Once in the cytosol, adenosine is degraded into adenine by reacting with a water and a adenosine nucleosidase, releasing a D-ribofuranose and a adenine. The adenine then reacts with a PRPP through a adenine phosphoribosyltransferase resulting in the release of a pyrophosphate and an AMP . The AMP in turn reacts with a water molecule through a AMP nucleosidase resulting in the release of a D-ribofuranose 5-phosphate and a adenine.